gluconeogenesis in Arabidopsis thaliana
Subsystem of Arnold2014_WT_cold_Loopless (HAHerrmann/FluxSamplingCol0Fum2), a genome-scale metabolic model of Arabidopsis thaliana. It holds 3 reactions and 11 genes.

1. Mal dehydrogenase (MalDH1_c), EC 1.1.1.37
   Malate + NAD+ <-> Oxaloacetate + NADH  (cytosol)
   Genes: c-NAD-MDH2 or c-NAD-MDH3 or PMDH1 or PMDH2

2. PEP carboxylase (PEPC1_c), EC 4.1.1.49
   Oxaloacetate + ATP -> ADP + CO2, carbon dioxide + Phosphoenolpyruvate  (cytosol)
   Genes: PCK2 or PCK1 Closed in the default model.

3. PEP carboxylase (PEPC2_c), EC 4.1.1.31
   Orthophosphate + Oxaloacetate <-> Bicarbonate + Phosphoenolpyruvate  (cytosol)
   Genes: 4*(PPC1 or PPC2 or PPC3 or PPC4)